Oxidative phosphorylation - Maribacter sp. 1_2014MBL_MicDiv
KEGG pathway marm00190
Organism: Maribacter sp. 1_2014MBL_MicDiv (Prokaryotes > Bacteria > Bacteroidota > Maribacter)
Projected from a reference pathway through KEGG orthologs, so not all of it need apply to this organism.
Class: Metabolism > Energy metabolism

[Reactions]
  Succinate + Quinone => Fumarate + Hydroquinone. Quinone + Succinate <=> Hydroquinone + Fumarate (R02164, EC 1.3.5.1). Catalysed by succinate dehydrogenase flavoprotein subunit: sdhA (YQ22_08730); succinate dehydrogenase iron-sulfur subunit: YQ22_08725; succinate dehydrogenase cytochrome b subunit: YQ22_08735.

[Other genes on the map]
  YQ22_02750: NADH dehydrogenase [K03885; EC 1.6.5.9]
  YQ22_11165: protoheme IX farnesyltransferase [K02257; EC 2.5.1.141]
  YQ22_11170: cytochrome oxidase subunit III [K02276; EC 7.1.1.9]
  YQ22_11175: cytochrome oxidase subunit III [K02276; EC 7.1.1.9]
  YQ22_11080: cytochrome [K02274; EC 7.1.1.9]

[Modules complete in this genome]
  Cytochrome c oxidase, cbb3-type (M00156)
  Cytochrome c oxidase, prokaryotes (M00155)
  F-type ATPase, prokaryotes and chloroplasts (M00157)
